Methane metabolism in an organism or community that the file does not name
Subsystem of bin33.mdl (vicru93/Community-scale-metabolic-modelling-in-AD), a genome-scale metabolic model of an organism or community that the file does not name. It holds 4 reactions and 10 genes.
The model file names no subsystems; reactions are grouped by the subsystem or pathway that their identifiers have in BiGG, VMH, KEGG or MetaCyc, so a group may be only a fragment of its pathway.

- GSH + Formaldehyde <-> S-(Hydroxymethyl)glutathione in the cytosol. S-(hydroxymethyl)glutathione synthase (EC 4.4.1.22), no gene assigned.
- ATP + D-fructose-6-phosphate -> ADP + H+ + D-fructose-1,6-bisphosphate in the cytosol. ATP:D-fructose-6-phosphate 1-phosphotransferase (EC 2.7.1.11), encoded by bin33_SPAdes_re-assembly_contigs.fa_assembly.RAST.CDS.456 and bin33_SPAdes_re-assembly_contigs.fa_assembly.RAST.CDS.268 and bin33_SPAdes_re-assembly_contigs.fa_assembly.RAST.CDS.268_mRNA and bin33_SPAdes_re-assembly_contigs.fa_assembly.RAST.CDS.456_mRNA.
- D-fructose-1,6-bisphosphate <-> Glycerone-phosphate + Glyceraldehyde3-phosphate in the cytosol. D-fructose-1,6-bisphosphate D-glyceraldehyde-3-phosphate-lyase (glycerone-phosphate-forming) (EC 4.1.2.13), encoded by bin33_SPAdes_re-assembly_contigs.fa_assembly.RAST.CDS.654_mRNA and bin33_SPAdes_re-assembly_contigs.fa_assembly.RAST.CDS.655 and bin33_SPAdes_re-assembly_contigs.fa_assembly.RAST.CDS.1266_mRNA and bin33_SPAdes_re-assembly_contigs.fa_assembly.RAST.CDS.1266 and bin33_SPAdes_re-assembly_contigs.fa_assembly.RAST.CDS.655_mRNA and bin33_SPAdes_re-assembly_contigs.fa_assembly.RAST.CDS.654.
- H2O + D-fructose-1,6-bisphosphate -> Phosphate + D-fructose-6-phosphate in the cytosol. D-Fructose-1,6-bisphosphate 1-phosphohydrolase (EC 3.1.3.11), no gene assigned.

Genes: bin33_SPAdes_re-assembly_contigs.fa_assembly.RAST.CDS.456, bin33_SPAdes_re-assembly_contigs.fa_assembly.RAST.CDS.268, bin33_SPAdes_re-assembly_contigs.fa_assembly.RAST.CDS.268_mRNA, bin33_SPAdes_re-assembly_contigs.fa_assembly.RAST.CDS.456_mRNA, bin33_SPAdes_re-assembly_contigs.fa_assembly.RAST.CDS.654_mRNA, bin33_SPAdes_re-assembly_contigs.fa_assembly.RAST.CDS.655, bin33_SPAdes_re-assembly_contigs.fa_assembly.RAST.CDS.1266_mRNA, bin33_SPAdes_re-assembly_contigs.fa_assembly.RAST.CDS.1266, bin33_SPAdes_re-assembly_contigs.fa_assembly.RAST.CDS.655_mRNA, bin33_SPAdes_re-assembly_contigs.fa_assembly.RAST.CDS.654